One subsystem of EMBL GEMs Prevotella disiens JCM 6334 ATCC 29426, a genome-scale metabolic model of Prevotella disiens JCM 6334 ATCC 29426: 68 reactions and 4 genes.
The model file names no subsystems; reactions are grouped by the subsystem or pathway that their identifiers have in BiGG, VMH, KEGG or MetaCyc, so a group may be only a fragment of its pathway.

reaction | equation | compartment | EC | gene rule | PMID
2-acyl-glycerophospho-ethanolamine acyltransferase (n-C12:0) | 2-Acyl-sn-glycero-3-phosphoethanolamine (n-C12:0) + ATP + Dodecanoate (n-C12:0) => AMP + Phosphatidylethanolamine (didodecanoyl, n-C12:0) + Diphosphate | cytosol | - | DYI03_RS03990 | -
2-acyl-glycerophospho-ethanolamine acyltransferase (n-C14:0) | 2-Acyl-sn-glycero-3-phosphoethanolamine (n-C14:0) + ATP + Tetradecanoate (n-C14:0) => AMP + Phosphatidylethanolamine (ditetradecanoyl, n-C14:0) + Diphosphate | cytosol | - | DYI03_RS03990 | -
2-acyl-glycerophospho-ethanolamine acyltransferase (n-C16:0) | 2-Acyl-sn-glycero-3-phosphoethanolamine (n-C16:0) + ATP + Hexadecanoate (n-C16:0) => AMP + Phosphatidylethanolamine (dihexadecanoyl, n-C16:0) + Diphosphate | cytosol | 2.3.1.40 | DYI03_RS03990 | -
2-acyl-glycerophospho-glycerol acyltransferase (n-C12:0) | 2-Acyl-sn-glycero-3-phosphoglycerol (n-C12:0) + ATP + Dodecanoate (n-C12:0) => AMP + Phosphatidylglycerol (didodecanoyl, n-C12:0) + Diphosphate | cytosol | - | DYI03_RS03990 | -
2-acyl-glycerophospho-glycerol acyltransferase (n-C14:0) | 2-Acyl-sn-glycero-3-phosphoglycerol (n-C14:0) + ATP + Tetradecanoate (n-C14:0) => AMP + Phosphatidylglycerol (ditetradecanoyl, n-C14:0) + Diphosphate | cytosol | - | DYI03_RS03990 | -
2-acyl-glycerophospho-glycerol acyltransferase (n-C16:0) | 2-Acyl-sn-glycero-3-phosphoglycerol (n-C16:0) + ATP + Hexadecanoate (n-C16:0) => AMP + Phosphatidylglycerol (dihexadecanoyl, n-C16:0) + Diphosphate | cytosol | - | DYI03_RS03990 | -
Diacylglycerol kinase (n-C18:0) | 1,2-Diacyl-sn-glycerol (dioctadecanoyl, n-C18:0) + ATP => ADP + H+ + 1,2-dioctadecanoyl-sn-glycerol 3-phosphate | cytosol | - | - | -
CDP-diacylglycerol synthetase (n-C18:0) | CTP + H+ + 1,2-dioctadecanoyl-sn-glycerol 3-phosphate => CDP-1,2-dioctadecanoylglycerol + Diphosphate | cytosol | 2.7.7.41 | - | -
Phosphatidylglycerol synthase (n-C18:0) | CDP-1,2-dioctadecanoylglycerol + Glycerol 3-phosphate => CMP + H+ + Phosphatidylglycerophosphate (dioctadecanoyl, n-C18:0) | cytosol | 2.7.8.5 | - | -
Phosphatidylserine syntase (n-C18:0) | CDP-1,2-dioctadecanoylglycerol + L-Serine => CMP + H+ + Phosphatidylserine (dioctadecanoyl, n-C18:0) | cytosol | 2.7.8.8 | pssA | -
Phosphatidylserine decarboxylase (n-C18:0) | H+ + Phosphatidylserine (dioctadecanoyl, n-C18:0) => CO2 + Phosphatidylethanolamine (dioctadecanoyl, n-C18:0) | cytosol | 4.1.1.65 | DYI03_RS04450 | -
Lysophospholipase L2 (2-acylglycerophosphotidate, n-C14:1) | 2-tetradec-7-enoyl-sn-glycerol 3-phosphate + H2O => Glycerol 3-phosphate + 2 H+ + Tetradecenoate (n-C14:1) | cytosol | 3.1.1.5 | - | -
Glycerol-3-phosphate acyltransferase (C12:0) | Dodecanoyl-ACP (n-C12:0ACP) + Glycerol 3-phosphate => 1-dodecanoyl-sn-glycerol 3-phosphate + Acyl carrier protein | cytosol | 2.3.1.15 | - | -
1-tetradecanoyl-sn-glycerol 3-phosphate O-acyltransferase (n-C12:0) | 1-dodecanoyl-sn-glycerol 3-phosphate + Dodecanoyl-ACP (n-C12:0ACP) => Acyl carrier protein + 1,2-didodecanoyl-sn-glycerol 3-phosphate | cytosol | 2.3.1.51 | DYI03_RS12845 | -
Glycerol-3-phosphate acyltransferase (C14:1) | Glycerol 3-phosphate + Cis-tetradec-7-enoyl-[acyl-carrier protein] (n-C14:1) => 1-tetradec-7-enoyl-sn-glycerol 3-phosphate + Acyl carrier protein | cytosol | 2.3.1.15 | - | -
1-tetradec-7-enoyl-sn-glycerol 3-phosphate O-acyltransferase (n-C14:1) | 1-tetradec-7-enoyl-sn-glycerol 3-phosphate + Cis-tetradec-7-enoyl-[acyl-carrier protein] (n-C14:1) => Acyl carrier protein + 1,2-ditetradec-7-enoyl-sn-glycerol 3-phosphate | cytosol | 2.3.1.51 | DYI03_RS12845 | -
Glycerol-3-phosphate acyltransferase (C16:0) | Glycerol 3-phosphate + Palmitoyl-ACP (n-C16:0ACP) => 1-hexadecanoyl-sn-glycerol 3-phosphate + Acyl carrier protein | cytosol | 2.3.1.15 | - | -
1-hexadecanoyl-sn-glycerol 3-phosphate O-acyltransferase (n-C16:0) | 1-hexadecanoyl-sn-glycerol 3-phosphate + Palmitoyl-ACP (n-C16:0ACP) => Acyl carrier protein + 1,2-dihexadecanoyl-sn-glycerol 3-phosphate | cytosol | 2.3.1.51 | DYI03_RS12845 | -
Glycerol-3-phosphate acyltransferase (C16:1) | Glycerol 3-phosphate + Cis-hexadec-9-enoyl-[acyl-carrier protein] (n-C16:1) => 1-hexadec-9-enoyl-sn-glycerol 3-phosphate + Acyl carrier protein | cytosol | 2.3.1.15 | - | -
1-hexadec-7-enoyl-sn-glycerol 3-phosphate O-acyltransferase (n-C16:1) | 1-hexadec-9-enoyl-sn-glycerol 3-phosphate + Cis-hexadec-9-enoyl-[acyl-carrier protein] (n-C16:1) => Acyl carrier protein + 1,2-dihexadec-9-enoyl-sn-glycerol 3-phosphate | cytosol | 2.3.1.51 | DYI03_RS12845 | -
Glycerol-3-phosphate acyltransferase (C18:0) | Glycerol 3-phosphate + Octadecanoyl-ACP (n-C18:0ACP) => 1-octadecanoyl-sn-glycerol 3-phosphate + Acyl carrier protein | cytosol | 2.3.1.15 | - | -
1-octadecanoyl-sn-glycerol 3-phosphate O-acyltransferase (n-C18:0) | 1-octadecanoyl-sn-glycerol 3-phosphate + Octadecanoyl-ACP (n-C18:0ACP) => Acyl carrier protein + 1,2-dioctadecanoyl-sn-glycerol 3-phosphate | cytosol | 2.3.1.51 | DYI03_RS12845 | -
Glycerol-3-phosphate acyltransferase (C18:1) | Glycerol 3-phosphate + Cis-octadec-11-enoyl-[acyl-carrier protein] (n-C18:1) => 1-octadec-11-enoyl-sn-glycerol 3-phosphate + Acyl carrier protein | cytosol | 2.3.1.15 | - | -
1-octadec-7-enoyl-sn-glycerol 3-phosphate O-acyltransferase (n-C18:1) | 1-octadec-11-enoyl-sn-glycerol 3-phosphate + Cis-octadec-11-enoyl-[acyl-carrier protein] (n-C18:1) => Acyl carrier protein + 1,2-dioctadec-11-enoyl-sn-glycerol 3-phosphate | cytosol | 2.3.1.51 | DYI03_RS12845 | -
CDP-diacylglycerol synthetase (n-C18:1) | CTP + H+ + 1,2-dioctadec-11-enoyl-sn-glycerol 3-phosphate => CDP-1,2-dioctadec-11-enoylglycerol + Diphosphate | cytosol | 2.7.7.41 | - | -
Phosphatidylserine syntase (n-C18:1) | CDP-1,2-dioctadec-11-enoylglycerol + L-Serine => CMP + H+ + Phosphatidylserine (dioctadec-11-enoyl, n-C18:1) | cytosol | 2.7.8.8 | pssA | -
Phosphatidylserine decarboxylase (n-C18:1) | H+ + Phosphatidylserine (dioctadec-11-enoyl, n-C18:1) => CO2 + Phosphatidylethanolamine (dioctadec-11-enoyl, n-C18:1) | cytosol | 4.1.1.65 | DYI03_RS04450 | -
2-acyl-glycerophospho-ethanolamine acyltransferase (n-C14:1) | 2-Acyl-sn-glycero-3-phosphoethanolamine (n-C14:1) + ATP + Tetradecenoate (n-C14:1) => AMP + Phosphatidylethanolamine (ditetradec-7-enoyl, n-C14:1) + Diphosphate | cytosol | - | DYI03_RS03990 | -
2-acyl-glycerophospho-glycerol acyltransferase (n-C14:1) | 2-Acyl-sn-glycero-3-phosphoglycerol (n-C14:1) + ATP + Tetradecenoate (n-C14:1) => AMP + Phosphatidylglycerol (ditetradec-7-enoyl, n-C14:1) + Diphosphate | cytosol | - | DYI03_RS03990 | -
Lysophospholipase L2 (2-acylglycerophosphotidate, n-C16:1) | 2-hexadec-9-enoyl-sn-glycerol 3-phosphate + H2O => Glycerol 3-phosphate + 2 H+ + Hexadecenoate (n-C16:1) | cytosol | - | - | -
2-acyl-glycerophospho-ethanolamine acyltransferase (n-C16:1) | 2-Acyl-sn-glycero-3-phosphoethanolamine (n-C16:1) + ATP + Hexadecenoate (n-C16:1) => AMP + Phosphatidylethanolamine (dihexadec-9enoyl, n-C16:1) + Diphosphate | cytosol | - | DYI03_RS03990 | -
2-acyl-glycerophospho-glycerol acyltransferase (n-C16:1) | 2-Acyl-sn-glycero-3-phosphoglycerol (n-C16:1) + ATP + Hexadecenoate (n-C16:1) => AMP + Phosphatidylglycerol (dihexadec-9-enoyl, n-C16:1) + Diphosphate | cytosol | - | DYI03_RS03990 | -
Lysophospholipase L2 (2-acylglycerophosphoethanolamine, n-C18:0) | 2-Acyl-sn-glycero-3-phosphoethanolamine (n-C18:0) + H2O => Sn-Glycero-3-phosphoethanolamine + H+ + Octadecanoate (n-C18:0) | cytosol | 3.1.1.5 | - | -
Glycerophosphodiester phosphodiesterase (Glycerophosphoethanolamine) | Sn-Glycero-3-phosphoethanolamine + H2O => Ethanolamine + Glycerol 3-phosphate + H+ | cytosol | 3.1.4.46 | - | -
2-acyl-glycerophospho-ethanolamine acyltransferase (n-C18:0) | 2-Acyl-sn-glycero-3-phosphoethanolamine (n-C18:0) + ATP + Octadecanoate (n-C18:0) => AMP + Phosphatidylethanolamine (dioctadecanoyl, n-C18:0) + Diphosphate | cytosol | 2.3.1.40 | DYI03_RS03990 | -
2-acyl-glycerophospho-glycerol acyltransferase (n-C18:0) | 2-Acyl-sn-glycero-3-phosphoglycerol (n-C18:0) + ATP + Octadecanoate (n-C18:0) => AMP + Phosphatidylglycerol (dioctadecanoyl, n-C18:0) + Diphosphate | cytosol | - | DYI03_RS03990 | -
Lysophospholipase L2 (2-acylglycerophosphoethanolamine, n-C18:1) | 2-Acyl-sn-glycero-3-phosphoethanolamine (n-C18:1) + H2O => Sn-Glycero-3-phosphoethanolamine + H+ + Octadecenoate (n-C18:1) | cytosol | - | - | -
2-acyl-glycerophospho-ethanolamine acyltransferase (n-C18:1) | 2-Acyl-sn-glycero-3-phosphoethanolamine (n-C18:1) + ATP + Octadecenoate (n-C18:1) => AMP + Phosphatidylethanolamine (dioctadec-11-enoyl, n-C18:1) + Diphosphate | cytosol | - | DYI03_RS03990 | -
2-acyl-glycerophospho-glycerol acyltransferase (n-C18:1) | 2-Acyl-sn-glycero-3-phosphoglycerol (n-C18:1) + ATP + Octadecenoate (n-C18:1) => AMP + Phosphatidylglycerol (dioctadec-11-enoyl, n-C18:1) + Diphosphate | cytosol | - | DYI03_RS03990 | -
Lysophospholipase L2 (2-acylglycerophosphoglycerol, n-C18:0) | 2-Acyl-sn-glycero-3-phosphoglycerol (n-C18:0) + H2O => Glycerophosphoglycerol + H+ + Octadecanoate (n-C18:0) | cytosol | - | - | -
Glycerophosphodiester phosphodiesterase (Glycerophosphoglycerol) | Glycerophosphoglycerol + H2O => Glycerol + Glycerol 3-phosphate + H+ | cytosol | 3.1.4.46 | - | -
Phosphatidylglycerol phosphate phosphatase (periplasm, n-C18:0) | H2O + Phosphatidylglycerophosphate (dioctadecanoyl, n-C18:0) => Phosphatidylglycerol (dioctadecanoyl, n-C18:0) + Phosphate | periplasm | 3.1.3.27 | - | -
Cardiolipin synthase (periplasmic, n-C18:0) | 2 Phosphatidylglycerol (dioctadecanoyl, n-C18:0) <=> Cardiolipin (tetraoctadecanoyl, n-C18:0) + Glycerol | periplasm | - | - | -
Cardiolipin hydrolase (periplasm, n-C18:0) | Cardiolipin (tetraoctadecanoyl, n-C18:0) + H2O => H+ + 1,2-dioctadecanoyl-sn-glycerol 3-phosphate + Phosphatidylglycerol (dioctadecanoyl, n-C18:0) | periplasm | - | - | -
Phosphatidate phosphatase (periplasmic, n-C18:0) | H2O + 1,2-dioctadecanoyl-sn-glycerol 3-phosphate => 1,2-Diacyl-sn-glycerol (dioctadecanoyl, n-C18:0) + Phosphate | periplasm | - | - | -
Phospholipase A1 (phosphatidylglycerol, n-C18:0) (periplasm) | H2O + Phosphatidylglycerol (dioctadecanoyl, n-C18:0) => 2-Acyl-sn-glycero-3-phosphoglycerol (n-C18:0) + H+ + Octadecanoate (n-C18:0) | periplasm | - | - | -
Phospholipase A1 (phosphatidate, n-C14:1) (periplasm) | H2O + 1,2-ditetradec-7-enoyl-sn-glycerol 3-phosphate => 2-tetradec-7-enoyl-sn-glycerol 3-phosphate + Tetradecenoate (n-C14:1) | periplasm | 3.1.1.32 | - | -
Phospholipase A1 (phosphatidate, n-C16:1) (periplasm) | H2O + 1,2-dihexadec-9-enoyl-sn-glycerol 3-phosphate => 2-hexadec-9-enoyl-sn-glycerol 3-phosphate + Hexadecenoate (n-C16:1) | periplasm | - | - | -
Phospholipase A1 (phosphatidylethanolamine, n-C12:0) (periplasm) | H2O + Phosphatidylethanolamine (didodecanoyl, n-C12:0) => 2-Acyl-sn-glycero-3-phosphoethanolamine (n-C12:0) + Dodecanoate (n-C12:0) + H+ | periplasm | - | - | -
Phospholipase A1 (phosphatidylethanolamine, n-C14:0) (periplasm) | H2O + Phosphatidylethanolamine (ditetradecanoyl, n-C14:0) => 2-Acyl-sn-glycero-3-phosphoethanolamine (n-C14:0) + H+ + Tetradecanoate (n-C14:0) | periplasm | - | - | -
Phospholipase A1 (phosphatidylethanolamine, n-C14:1) (periplasm) | H2O + Phosphatidylethanolamine (ditetradec-7-enoyl, n-C14:1) => 2-Acyl-sn-glycero-3-phosphoethanolamine (n-C14:1) + H+ + Tetradecenoate (n-C14:1) | periplasm | - | - | -
Phospholipase A1 (phosphatidylethanolamine, n-C16:0) (periplasm) | H2O + Phosphatidylethanolamine (dihexadecanoyl, n-C16:0) => 2-Acyl-sn-glycero-3-phosphoethanolamine (n-C16:0) + H+ + Hexadecanoate (n-C16:0) | periplasm | 3.1.1.32 | - | -
Phospholipase A1 (phosphatidylethanolamine, n-C16:1) (periplasm) | H2O + Phosphatidylethanolamine (dihexadec-9enoyl, n-C16:1) => 2-Acyl-sn-glycero-3-phosphoethanolamine (n-C16:1) + H+ + Hexadecenoate (n-C16:1) | periplasm | - | - | -
Phospholipase A1 (phosphatidylethanolamine, n-C18:0) (periplasm) | H2O + Phosphatidylethanolamine (dioctadecanoyl, n-C18:0) => 2-Acyl-sn-glycero-3-phosphoethanolamine (n-C18:0) + H+ + Octadecanoate (n-C18:0) | periplasm | 3.1.1.32 | - | -
Phospholipase A1 (phosphatidylethanolamine, n-C18:1) (periplasm) | H2O + Phosphatidylethanolamine (dioctadec-11-enoyl, n-C18:1) => 2-Acyl-sn-glycero-3-phosphoethanolamine (n-C18:1) + H+ + Octadecenoate (n-C18:1) | periplasm | - | - | -
Phospholipase A1 (phosphatidylglycerol, n-C12:0) (periplasm) | H2O + Phosphatidylglycerol (didodecanoyl, n-C12:0) => 2-Acyl-sn-glycero-3-phosphoglycerol (n-C12:0) + Dodecanoate (n-C12:0) + H+ | periplasm | - | - | -
Phospholipase A1 (phosphatidylglycerol, n-C14:0) (periplasm) | H2O + Phosphatidylglycerol (ditetradecanoyl, n-C14:0) => 2-Acyl-sn-glycero-3-phosphoglycerol (n-C14:0) + H+ + Tetradecanoate (n-C14:0) | periplasm | - | - | -
Phospholipase A1 (phosphatidylglycerol, n-C14:1) (periplasm) | H2O + Phosphatidylglycerol (ditetradec-7-enoyl, n-C14:1) => 2-Acyl-sn-glycero-3-phosphoglycerol (n-C14:1) + H+ + Tetradecenoate (n-C14:1) | periplasm | - | - | -
Phospholipase A1 (phosphatidylglycerol, n-C16:0) (periplasm) | H2O + Phosphatidylglycerol (dihexadecanoyl, n-C16:0) => 2-Acyl-sn-glycero-3-phosphoglycerol (n-C16:0) + H+ + Hexadecanoate (n-C16:0) | periplasm | - | - | -
Phospholipase A1 (phosphatidylglycerol, n-C16:1) (periplasm) | H2O + Phosphatidylglycerol (dihexadec-9-enoyl, n-C16:1) => 2-Acyl-sn-glycero-3-phosphoglycerol (n-C16:1) + H+ + Hexadecenoate (n-C16:1) | periplasm | - | - | -
Phospholipase A1 (phosphatidylglycerol, n-C18:1) (periplasm) | H2O + Phosphatidylglycerol (dioctadec-11-enoyl, n-C18:1) => 2-Acyl-sn-glycero-3-phosphoglycerol (n-C18:1) + H+ + Octadecenoate (n-C18:1) | periplasm | - | - | -
Phospholipase A2 (phosphatidate, n-C12:0) (periplasm) | H2O + 1,2-didodecanoyl-sn-glycerol 3-phosphate => 1-dodecanoyl-sn-glycerol 3-phosphate + Dodecanoate (n-C12:0) + H+ | periplasm | 3.1.1.4 | - | -
Lysophospholipase L1 (2-acylglycerophosphotidate, n-C12:0) (periplasm) | 1-dodecanoyl-sn-glycerol 3-phosphate + H2O => Dodecanoate (n-C12:0) + Glycerol 3-phosphate + H+ | periplasm | 3.1.1.5 | - | -
Phospholipase A2 (phosphatidate, n-C16:0) (periplasm) | H2O + 1,2-dihexadecanoyl-sn-glycerol 3-phosphate => 1-hexadecanoyl-sn-glycerol 3-phosphate + H+ + Hexadecanoate (n-C16:0) | periplasm | 3.1.1.4 | - | -
Lysophospholipase L1 (2-acylglycerophosphotidate, n-C16:0) (periplasm) | 1-hexadecanoyl-sn-glycerol 3-phosphate + H2O => Glycerol 3-phosphate + H+ + Hexadecanoate (n-C16:0) | periplasm | 3.1.1.5 | - | -
Phospholipase A2 (phosphatidate, n-C18:1) (periplasm) | H2O + 1,2-dioctadec-11-enoyl-sn-glycerol 3-phosphate => 1-octadec-11-enoyl-sn-glycerol 3-phosphate + H+ + Octadecenoate (n-C18:1) | periplasm | - | - | -
Lysophospholipase L1 (2-acylglycerophosphotidate, n-C18:1) (periplasm) | 1-octadec-11-enoyl-sn-glycerol 3-phosphate + H2O => Glycerol 3-phosphate + H+ + Octadecenoate (n-C18:1) | periplasm | - | - | -
Sulfite reductase | 5 H+ + 3 NADH + Sulfite => 3 H2O + Hydrogen sulfide + 3 NAD+ | cytosol | - | - | -

Genes: DYI03_RS03990, DYI03_RS12845, DYI03_RS04450, pssA

Subsystem: Glycerophospholipid metabolism